Organism: Mus musculus
Category: Metabolic

Description:
A triglyceride (TG, triacylglycerol, TAG, or triacylglyceride) is an ester derived from glycerol and three fatty acids. Triglycerides are the main constituents of body fat in humans and other animals, as well as vegetable fat. They are also present in the blood to enable the bidirectional transference of adipose fat and blood glucose from the liver, and are a major component of human skin oils (Wikipedia). De novo biosynthesis of triglycerides is also known as the phosphatidic acid pathway, and it is mainly associated with the liver and adipose tissue. All membrane-localized enzymes are coloured dark green in the image. First, dihydroxyacetone phosphate (or glycerone phosphate) from glycolysis is used by the cytosolic enzyme glycerol-3-phosphate dehydrogenase [NAD(+)] to synthesize sn-glycerol 3-phosphate. Second, the mitochondrial outer membrane enzyme glycerol-3-phosphate acyltransferase esterifies an acyl-group to the sn-1 position of sn-glycerol 3-phosphate to form 1-acyl-sn-glycerol 3-phosphate (lysophosphatidic acid or LPA). The next three steps are localized to the endoplasmic reticulum membrane. The enzyme 1-acyl-sn-glycerol-3-phosphate acyltransferase converts LPA into phosphatidic acid (1,2-diacyl-sn-glycerol 3-phosphate) by esterifying an acyl-group to the sn-2 position of the glycerol backbone. Next, magnesium-dependent phosphatidate phosphatase catalyzes the conversion of phosphatidic acid into diacylglycerol. Last, the enzyme diacylglycerol O-acyltransferase synthesizes triacylglycerol from diacylglycerol and a fatty acyl-CoA.

Proteins:
Diacylglycerol O-acyltransferase 1 (Dgat1, Q9Z2A7); Glycerol-3-phosphate acyltransferase 1, mitochondrial (Gpam, Q61586); Phosphatidate phosphatase LPIN1 (Lpin1, Q91ZP3); 1-acyl-sn-glycerol-3-phosphate acyltransferase beta (Agpat2, Q8K3K7); Glycerol-3-phosphate dehydrogenase [NAD(+)], cytoplasmic (Gpd1, P13707)

Metabolites:
Coenzyme A; DG(15:0/18:3(9Z,12Z,15Z)/0:0); Dihydroxyacetone phosphate; Erucoyl-CoA; Glycerol 3-phosphate; Hydrogen Ion; LPA(15:0/0:0); NAD; NADH; PA(15:0/18:3(9Z,12Z,15Z)); Pentadecanoyl-CoA; Phosphate; TG(15:0/18:3(9Z,12Z,15Z)/22:1(13Z)); Water; alpha-Linolenoyl-CoA

Reactions and transport:
1. NADH + Dihydroxyacetone phosphate + Hydrogen Ion => NAD + Glycerol 3-phosphate; catalysed by Glycerol-3-phosphate dehydrogenase [NAD(+)], cytoplasmic (Gpd1)
2. Pentadecanoyl-CoA + Glycerol 3-phosphate => Coenzyme A + LPA(15:0/0:0); catalysed by Glycerol-3-phosphate acyltransferase 1, mitochondrial (Gpam)
3. Transport: LPA(15:0/0:0) [Mitochondrial Outer Membrane] => LPA(15:0/0:0) [Endoplasmic Reticulum Membrane]
4. alpha-Linolenoyl-CoA + LPA(15:0/0:0) => Coenzyme A + PA(15:0/18:3(9Z,12Z,15Z)); catalysed by 1-acyl-sn-glycerol-3-phosphate acyltransferase beta (Agpat2)
5. Water + PA(15:0/18:3(9Z,12Z,15Z)) => DG(15:0/18:3(9Z,12Z,15Z)/0:0) + Phosphate; catalysed by Phosphatidate phosphatase LPIN1 (Lpin1)
6. DG(15:0/18:3(9Z,12Z,15Z)/0:0) + Erucoyl-CoA => Coenzyme A + TG(15:0/18:3(9Z,12Z,15Z)/22:1(13Z)); catalysed by Diacylglycerol O-acyltransferase 1 (Dgat1)

Linked pathways:
Glycolysis via Dihydroxyacetone phosphate

Pathway: De Novo Triacylglycerol Biosynthesis TG(15:0/18:3(9Z,12Z,15Z)/22:1(13Z)) (SMP0064943, PW065953)